One subsystem of EMBL GEMs Bacteroides luti DSM 26991, a genome-scale metabolic model of Bacteroides luti DSM 26991: 72 reactions and 4 genes.
The model file names no subsystems; reactions are grouped by the subsystem or pathway that their identifiers have in BiGG, VMH, KEGG or MetaCyc, so a group may be only a fragment of its pathway.

1. Acetate transport via diffusion (extracellular to periplasm)
   Acetate [extracellular space] <-> Acetate [periplasm]
   Genes: WP_073399051.1 or WP_073400579.1

2. Adenine transport via diffusion (extracellular to periplasm)
   Adenine [extracellular space] <-> Adenine [periplasm]

3. L-asparagine transport via diffusion (extracellular to periplasm)
   L-Asparagine [extracellular space] <-> L-Asparagine [periplasm]

4. Arsenite transport via diffusion (extracellular to periplasm)
   Arsenite [extracellular space] <-> Arsenite [periplasm]

5. Butyrate transport via diffusion (extracellular to periplasm)
   Butyrate (n-C4:0) [extracellular space] <-> Butyrate (n-C4:0) [periplasm]
   Genes: WP_073399051.1 or WP_073400579.1

6. Calcium (Ca+2) transport via diffusion (extracellular to periplasm), EC 3.6.3.8
   Calcium [extracellular space] <-> Calcium [periplasm]
   Genes: WP_073399051.1 or WP_073400579.1

7. Cadmium (Cd+2) transport via diffusion (extracellular to periplasm)
   Cadmium [extracellular space] <-> Cadmium [periplasm]
   Genes: WP_073399051.1 or WP_073400579.1

8. Cellobiose transport transport via diffusion extracellular to periplasm
   Cellobiose [extracellular space] <-> Cellobiose [periplasm]
   Genes: WP_073399735.1

9. Cellobiose transport via permease
   Cellobiose [periplasm] -> Cellobiose [cytosol]

10. Chloride (Cl-1) transport via diffusion (extracellular to periplasm)
   Chloride [extracellular space] <-> Chloride [periplasm]
   Genes: WP_073399051.1 or WP_073400579.1

11. CO2 transport via diffusion (extracellular to periplasm)
   CO2 [extracellular space] <-> CO2 [periplasm]
   Genes: WP_073399051.1 or WP_073400579.1

12. Cobalt (Co+2) transport via diffusion (extracellular to periplasm)
   Co2+ [extracellular space] <-> Co2+ [periplasm]
   Genes: WP_073399051.1 or WP_073400579.1

13. Copper (Cu+2) transport via diffusion (extracellular to periplasm)
   Cu2+ [extracellular space] <-> Cu2+ [periplasm]
   Genes: WP_073399051.1 or WP_073400579.1

14. Cytidine transport via diffusion (extracellular to periplasm)
   Cytidine [extracellular space] <-> Cytidine [periplasm]

15. D-arabinose transport via diffusion (extracellular to periplasm)
   D Arabinose [extracellular space] <-> D Arabinose [periplasm]
   Genes: WP_073399735.1

16. Decanoate transport via diffusion (extracellular to periplasm)
   Decanoate (n-C10:0) [extracellular space] <-> Decanoate (n-C10:0) [periplasm]

17. Deoxyguanosine transport via diffusion (extracellular to periplasm)
   Deoxyguanosine [extracellular space] <-> Deoxyguanosine [periplasm]

18. Deoxyinosine transport via diffusion (extracellular to periplasm)
   Deoxyinosine [extracellular space] <-> Deoxyinosine [periplasm]

19. Ethanol transport via diffusion (extracellular to periplasm)
   Ethanol [extracellular space] <-> Ethanol [periplasm]
   Genes: WP_073399051.1 or WP_073400579.1

20. Iron (II) transport via diffusion (extracellular to periplasm)
   Fe2+ [extracellular space] <-> Fe2+ [periplasm]
   Genes: WP_073399051.1 or WP_073400579.1

21. Formate transport via diffusion (extracellular to periplasm)
   Formate [extracellular space] <-> Formate [periplasm]
   Genes: WP_073399051.1 or WP_073400579.1

22. D-fructose transport via diffusion (extracellular to periplasm)
   D-Fructose [extracellular space] <-> D-Fructose [periplasm]

23. D-fructuronate transport via diffusion (extracellular)
   D-Fructuronate [extracellular space] <-> D-Fructuronate [periplasm]

24. L-fucose transport via diffusion (extracellular to periplasm)
   L-Fucose [extracellular space] <-> L-Fucose [periplasm]

25. Glycero-3-phosphoethanolamine transport via diffusion (extracellular to periplasm)
   Sn-Glycero-3-phosphoethanolamine [extracellular space] <-> Sn-Glycero-3-phosphoethanolamine [periplasm]

26. D-galactose transport via diffusion (extracellular to periplasm)
   D-Galactose [extracellular space] <-> D-Galactose [periplasm]

27. D-galacturonate transport via diffusion (extracellular to periplasm)
   D-Galacturonate [extracellular space] <-> D-Galacturonate [periplasm]
   Genes: WP_073399051.1 or WP_073400579.1

28. D-glucuronat transport via diffusion (extracellular to periplasm)
   D-Glucuronate [extracellular space] <-> D-Glucuronate [periplasm]
   Genes: WP_073399051.1 or WP_073400579.1

29. L-glutamine transport via diffusion (extracellular to periplasm)
   L-Glutamine [extracellular space] <-> L-Glutamine [periplasm]

30. Glycerol transport via diffusion (extracellular to periplasm)
   Glycerol [extracellular space] <-> Glycerol [periplasm]
   Genes: WP_073399051.1 or WP_073400579.1

31. Guanosine transport via diffusion (extracellular to periplasm)
   Guanosine [extracellular space] <-> Guanosine [periplasm]

32. H2O transport via diffusion (extracellular to periplasm)
   H2O [extracellular space] <-> H2O [periplasm]
   Genes: WP_073399051.1 or WP_073400579.1 or WP_073401692.1 (can also be spontaneous)

33. Hydrogen transport via diffusion (extracellular to periplasm)
   H2 [extracellular space] <-> H2 [periplasm]
   Genes: WP_073399051.1 or WP_073400579.1

34. 3-hydroxycinnamic acid transport via diffusion (extracellular to periplasm)
   3-hydroxycinnamic acid [extracellular space] <-> 3-hydroxycinnamic acid [periplasm]

35. 3-(3-hydroxyphenyl)propionate transport via diffusion (extracellular to periplasm)
   3-(3-hydroxy-phenyl)propionate [extracellular space] <-> 3-(3-hydroxy-phenyl)propionate [periplasm]

36. Proton transport via diffusion (extracellular to periplasm)
   H+ [extracellular space] <-> H+ [periplasm]
   Genes: WP_073399051.1 or WP_073400579.1

37. Hexanoate transport via diffusion (extracellular to periplasm)
   Hexanoate (n-C6:0) [extracellular space] <-> Hexanoate (n-C6:0) [periplasm]

38. Hypoxanthine transport via diffusion (extracellular to periplasm)
   Hypoxanthine [extracellular space] <-> Hypoxanthine [periplasm]
   Genes: WP_073399051.1 or WP_073400579.1

39. L-isoleucine transport via diffusion (extracellular to periplasm)
   L-Isoleucine [extracellular space] <-> L-Isoleucine [periplasm]
   Genes: WP_073399051.1 or WP_073400579.1

40. Inositol transport via diffusion (extracellular to periplasm)
   Myo-Inositol [extracellular space] <-> Myo-Inositol [periplasm]

41. Potassium transport via diffusion (extracellular to periplasm)
   Potassium [extracellular space] <-> Potassium [periplasm]
   Genes: WP_073399051.1 or WP_073400579.1

42. L-alanyl-D-glutamate transport via diffusion (extracellular to periplasm)
   L-alanine-D-glutamate [extracellular space] <-> L-alanine-D-glutamate [periplasm]

43. Lactose transport via diffusion (extracellular to periplasm)
   Lactose [extracellular space] <-> Lactose [periplasm]

44. L-leucine transport via diffusion (extracellular to periplasm)
   L-Leucine [extracellular space] <-> L-Leucine [periplasm]
   Genes: WP_073399051.1 or WP_073400579.1

45. L-Lyxose transport via diffusion (extracellular to periplasm)
   L-Lyxose [extracellular space] <-> L-Lyxose [periplasm]

46. Methanol transport via diffusion (extracellular to periplasm)
   Methanol [extracellular space] <-> Methanol [periplasm]
   Genes: WP_073399051.1 or WP_073400579.1

47. L-methionine transport via diffusion (extracellular to periplasm)
   L-Methionine [extracellular space] <-> L-Methionine [periplasm]

48. Magnesium (Mg+2) transport via diffusion (extracellular to periplasm)
   Magnesium [extracellular space] <-> Magnesium [periplasm]
   Genes: WP_073399051.1 or WP_073400579.1

49. Manganese (Mn+2) transport via diffusion (extracellular to periplasm)
   Mn2+ [extracellular space] <-> Mn2+ [periplasm]
   Genes: WP_073399051.1 or WP_073400579.1

50. Methanesulfonate transport via diffusion (extracellular to periplasm)
   Methanesulfonate [extracellular space] <-> Methanesulfonate [periplasm]
   Genes: WP_073399051.1 or WP_073400579.1

51. Sodium transport via diffusion (extracellular to periplasm)
   Sodium [extracellular space] <-> Sodium [periplasm]
   Genes: WP_073399051.1 or WP_073400579.1

52. Ammonia transport via diffusion (extracellular to periplasm)
   Ammonium [extracellular space] <-> Ammonium [periplasm]
   Genes: WP_073399051.1 or WP_073400579.1 (can also be spontaneous)

53. Nickel transport via diffusion (extracellular to periplasm)
   Nickel [extracellular space] <-> Nickel [periplasm]
   Genes: WP_073399051.1 or WP_073400579.1

54. Nitrite transport via diffusion (extracellular to periplasm)
   Nitrite [extracellular space] <-> Nitrite [periplasm]
   Genes: WP_073399051.1 or WP_073400579.1

55. Nitrate transport via diffusion (extracellular to periplasm)
   Nitrate [extracellular space] <-> Nitrate [periplasm]
   Genes: WP_073399051.1 or WP_073400579.1

56. Octanoate transport via diffusion (extracellular to periplasm)
   Octanoate (n-C8:0) [extracellular space] <-> Octanoate (n-C8:0) [periplasm]

57. Phosphate transport via diffusion (extracellular to periplasm)
   Phosphate [extracellular space] <-> Phosphate [periplasm]
   Genes: WP_073399051.1 or WP_073400579.1

58. Propionate transport via diffusion
   Propionate (n-C3:0) [extracellular space] <-> Propionate (n-C3:0) [periplasm]
   Genes: WP_073399051.1 or WP_073400579.1

59. L-Prolinylglycine transport via diffusion (extracellular to periplasm)
   L-Prolinylglycine [extracellular space] <-> L-Prolinylglycine [periplasm]

60. Pyruvate transport via diffusion (extracellular to periplasm)
   Pyruvate [extracellular space] <-> Pyruvate [periplasm]
   Genes: WP_073399051.1 or WP_073400579.1

61. Quinate transport via diffusion (extracellular to periplasm)
   Quinate [extracellular space] <-> Quinate [periplasm]

62. Raffinose transport transport via diffusion extracellular to periplasm
   Raffinose [extracellular space] <-> Raffinose [periplasm]
   Genes: WP_073399735.1

63. L-rhamnose transport via diffusion (extracellular to periplasm)
   L-Rhamnose [extracellular space] <-> L-Rhamnose [periplasm]

64. Sulfate transport via diffusion (extracellular to periplasm)
   Sulfate [extracellular space] <-> Sulfate [periplasm]
   Genes: WP_073399051.1 or WP_073400579.1

65. Succinate transport via diffusion (extracellular to periplasm)
   Succinate [extracellular space] <-> Succinate [periplasm]

66. D-tartrate transport via diffusion (extracellular to periplasm)
   D-tartrate [extracellular space] <-> D-tartrate [periplasm]

67. Thymidine transport via diffusion (extracellular to periplasm)
   Thymidine [extracellular space] <-> Thymidine [periplasm]

68. L-valine transport via diffusion (extracellular to periplasm)
   L-Valine [extracellular space] <-> L-Valine [periplasm]
   Genes: WP_073399051.1 or WP_073400579.1

69. Xanthine transport via diffusion (extracellular to periplasm)
   Xanthine [extracellular space] <-> Xanthine [periplasm]

70. Xanthosine transport via diffusion (extracellular to periplasm)
   Xanthosine [extracellular space] <-> Xanthosine [periplasm]

71. D-xylose transport via diffusion (extracellular to periplasm)
   D-Xylose [extracellular space] <-> D-Xylose [periplasm]

72. Zinc (Zn+2) transport via diffusion (extracellular to periplasm)
   Zinc [extracellular space] <-> Zinc [periplasm]
   Genes: WP_073399051.1 or WP_073400579.1

Subsystem: Transport, Outer Membrane Porin